One subsystem of GCF_020709535.1 (pascalaldo/bigg_models_data), a genome-scale metabolic model of an organism or community that the file does not name: 7 reactions and 4 genes.
The model file names no subsystems; reactions are grouped by the subsystem or pathway that their identifiers have in BiGG, VMH, KEGG or MetaCyc, so a group may be only a fragment of its pathway.

1. DGTP:pyruvate 2-O-phosphotransferase, cytosol, EC 2.7.1.40
   DGDP + H+ + Phosphoenolpyruvate -> DGTP + Pyruvate  (cytosol)
   Genes: CLOINNGCF_020709535_07220

2. ANTDR
   ATP + Reduced FMN -> DATP + FMN C17H19N4O9P + H2O  (cytosol)
   Genes: CLOINNGCF_020709535_04140

3. GDPDPKE
   ATP + GTP + 6 H+ -> AMP + PppGpp  (cytosol)
   Genes: CLOINNGCF_020709535_03660

4. PPGPPDPE
   H2O + PppGpp -> GTP + 7 H+ + Diphosphate  (cytosol)
   Genes: CLOINNGCF_020709535_03660

5. Nucleoside diphosphate kinase  ATPIDP, EC 2.7.4.6
   ATP + IDP <-> ADP + ITP  (cytosol)
   Genes: CLOINNGCF_020709535_05875

6. RNTR2_2
   Reduced FMN + GTP -> DGTP + FMN C17H19N4O9P + H2O  (cytosol)
   Genes: CLOINNGCF_020709535_04140

7. DATP:pyruvate O2-phosphotransferase Purine metabolism EC:2.7.1.40
   DADP + H+ + Phosphoenolpyruvate -> DATP + Pyruvate  (cytosol)
   Genes: CLOINNGCF_020709535_07220

Subsystem: Purine metabolism